Path2Models BMID000000141121: Lipopolysaccharide biosynthesis
Organism: Klebsiella variicola (strain At-22)
20 reactions and 27 genes.
The model assigns no subsystems; reactions are grouped by the KEGG pathway of their KEGG reaction, so a group may be only a fragment of its pathway. Arrows are two-way because the pipeline did not curate directions.

reaction | equation | compartment | EC | gene rule | PMID
MNXR4759_i: D-glycero-beta-D-manno-heptose-7-phosphate aldose-ketose-isomerase | sedoheptulose 7-phosphate(2-) ⇌ D-glycero-beta-D-manno-heptose 7-phosphate | intracellular | 5.3.1.28 | Kvar_4151 | -
MNXR2785_i: ATP:D-glycero-beta-D-manno-heptose 7-phosphate 1-phosphotransferase | H(+) + D-glycero-beta-D-manno-heptose 1,7-bisphosphate + ADP ⇌ D-glycero-beta-D-manno-heptose 7-phosphate + ATP | intracellular | 2.7.1.167 | Kvar_0639 | -
MNXR2786_i: D-glycero-beta-D-manno-heptose 1,7-bisphosphate 7-phosphohydrolase | D-glycero-beta-D-manno-heptose 1,7-bisphosphate + H2O ⇌ D-glycero-beta-D-manno-heptose 1-phosphate + phosphate | intracellular | 3.1.3.82 | Kvar_4167 or MetaCyc_GHXG_4241_MONOMER | -
MNXR55602_i: ATP:D-glycero-beta-D-manno-heptose 1-phosphate adenylyltransferase | H(+) + D-glycero-beta-D-manno-heptose 1-phosphate + ATP ⇌ diphosphate(3-) + ADP-D-glycero-D-manno-heptose(2-) | intracellular | 2.7.7.70 | Kvar_0639 or MetaCyc_GHXG_649_MONOMER | -
MNXR55011_i: ADP-D-glycero-D-manno-heptose 6-epimerase | ADP-D-glycero-D-manno-heptose(2-) ⇌ ADP-L-glycero-beta-D-manno-heptose | intracellular | 5.1.3.20 | Kvar_0139 or MetaCyc_GHXG_139_MONOMER | -
MNXR3174_i: CTP:3-deoxy-D-manno-octulosonate cytidylyltransferase | H(+) + diphosphate(3-) + CMP-3-deoxy-D-manno-octulosonate ⇌ CTP(3-) + 3-deoxy-D-manno-octulosonate | intracellular | 2.7.7.38 | Kvar_3431 or MetaCyc_GHXG_3481_MONOMER | -
MNXR3175_i: 3-Deoxy-D-manno-octulosonate-8-phosphate 8-phosphohydrolase | phosphate + 3-deoxy-D-manno-octulosonate ⇌ 8-phosphonato-3-deoxy-D-manno-oct-2-ulosonate(3-) + H2O | intracellular | 3.1.3.45 | Kvar_0491 or MetaCyc_GHXG_497_MONOMER | -
MNXR3176_i: phosphoenolpyruvate:D-arabinose-5-phosphate C-(1-carboxyvinyl)transferase (phosphate-hydrolysing, 2-carboxy-2-oxoethyl-forming) | D-arabinose 5-phosphate + H2O + phosphoenolpyruvate ⇌ 8-phosphonato-3-deoxy-D-manno-oct-2-ulosonate(3-) + phosphate | intracellular | 2.5.1.55, 4.1.2.16 | Kvar_1952 or MetaCyc_GHXG_1995_MONOMER | -
MNXR26675_i: R05075 | holo-[acyl-carrier protein] + Kdo2-lipid A(6-) ⇌ (KDO)2-(lauroyl)-lipid IVA + myristoyl-[acyl-carrier protein] | intracellular | 2.3.1.- | Kvar_1735 | -
MNXR37169_i: R05146 | (KDO)2-(lauroyl)-lipid IVA + holo-[acyl-carrier protein] ⇌ a dodecanoyl-[acp] + (KDO)2-lipid IVA | intracellular | 2.3.1.- | Kvar_3313 or Kvar_3883 | -
MNXR3620_i: CMP-3-deoxy-D-manno-oct-2-ulosonate:(KDO)-lipid IVA 3-deoxy-D-manno-oct-2-ulosonate transferase | H(+) + CMP + (KDO)2-lipid IVA ⇌ (KDO)-lipid IVA + CMP-3-deoxy-D-manno-octulosonate | intracellular | 2.4.99.13 | Kvar_0128 | -
MNXR3619_i: CMP-3-deoxy-D-manno-oct-2-ulosonate:lipid IVA 3-deoxy-D-manno-oct-2-ulosonate transferase | H(+) + (KDO)-lipid IVA + CMP ⇌ lipid IVA(4-) + CMP-3-deoxy-D-manno-octulosonate | intracellular | 2.4.99.12 | Kvar_0128 | -
MNXR5010_i: ATP:2,3,2',3'-tetrakis(3-hydroxytetradecanoyl)-D-glucosaminyl-beta-D-1,6-glucosaminyl-alpha-phosphate 4-O'-phosphotransferase | H(+) + lipid IVA(4-) + ADP ⇌ lipid A disaccharide + ATP | intracellular | 2.7.1.130 | Kvar_3434 or MetaCyc_GHXG_3484_MONOMER | -
MNXR55674_i: UDP-2,3-bis(3-hydroxytetradecanoyl)glucosamine:2,3-bis-(3-hydroxytetradecanoyl)-alpha-D-glucosaminyl-1-phosphate 2,3-bis(3-hydroxytetradecanoyl)-glucosaminyltransferase | H(+) + lipid A disaccharide + UDP ⇌ UDP-2,3-bis(3-hydroxytetradecanoyl)-D-glucosamine(2-) + lipid X(2-) | intracellular | 2.4.1.182 | Kvar_4186 or MetaCyc_GHXG_4260_MONOMER | -
MNXR5314_i: UDP-2,3-bis[(3R)-3-hydroxymyristoyl]-alpha-D-glucosamine 2,3-bis[(3R)-3-hydroxymyristoyl]-beta-D-glucosaminyl 1-phosphate phosphohydrolase | 2 H(+) + lipid X(2-) + UMP(2-) ⇌ UDP-2,3-bis(3-hydroxytetradecanoyl)-D-glucosamine(2-) + H2O | intracellular | 3.6.1.54 | Kvar_3901 or MetaCyc_GHXG_3966_MONOMER | -
MNXR36061_i: (3R)-3-hydroxymyristoyl-[acyl-carrier protein]:UDP-3-O-[(3R)-3-hydroxymyristoyl]-alpha-D-glucosamine N-acetyltransferase | UDP-2,3-bis(3-hydroxytetradecanoyl)-D-glucosamine(2-) + holo-[acyl-carrier protein] ⇌ (3R)-3-Hydroxytetradecanoyl-[acyl-carrier protein] + UDP-3-O-[(3R)-3-hydroxytetradecanoyl]-D-glucosamine(1-) | intracellular | 2.3.1.191 | Kvar_4189 | -
MNXR36064_i: (R)-3-Hydroxytetradecanoly-[acyl-carrier-protein]:UDP-N-acetyl-glucosamine 3-O-(3-hydroxytetradecanoyl)transferase | UDP-3-O-[(3R)-3-hydroxytetradecanoyl]-N-acetyl-alpha-D-glucosamine + holo-[acyl-carrier protein] ⇌ (3R)-3-Hydroxytetradecanoyl-[acyl-carrier protein] + UDP-N-acetyl-alpha-D-glucosamine(2-) | intracellular | 2.3.1.129 | Kvar_4187 | -
MNXR56025_i: UDP-3-O-[(3R)-3-hydroxymyristoyl]-N-acetylglucosamine amidohydrolase | H2O + UDP-3-O-[(3R)-3-hydroxytetradecanoyl]-N-acetyl-alpha-D-glucosamine ⇌ UDP-3-O-[(3R)-3-hydroxytetradecanoyl]-D-glucosamine(1-) + acetate | intracellular | 3.5.1.108 | Kvar_4282 or MetaCyc_GHXG_4356_MONOMER | -
MNXR9056_i: D-glycero-alpha-D-manno-heptose 1,7-bisphosphate 7-phosphohydrolase | H2O + D-glycero-alpha-D-manno-heptose 1,7-bisphosphate ⇌ D-glycero-alpha-D-manno-heptose 1-phosphate + phosphate | intracellular | 3.1.3.83 | Kvar_4167 | -
MNXR19003_i: D-glycero-alpha-D-manno-heptose 7-phosphate aldose-ketose-isomerase | sedoheptulose 7-phosphate(2-) ⇌ D-glycero-alpha-D-manno-heptose 7-phosphate | intracellular | 5.3.1.28 | Kvar_4151 | -